De Novo Triacylglycerol Biosynthesis TG(8:0/a-13:0/i-21:0) (SMP0110228, PW111271)

Organism: Bos taurus
Category: Metabolic
Propagated by homology from PW038301

Description:
A triglyceride (TG, triacylglycerol, TAG, or triacylglyceride) is an ester derived from glycerol and three fatty acids. Triglycerides are the main constituents of body fat in humans and other animals, as well as vegetable fat. They are also present in the blood to enable the bidirectional transference of adipose fat and blood glucose from the liver, and are a major component of human skin oils (Wikipedia). De novo biosynthesis of triglycerides is also known as the phosphatidic acid pathway, and it is mainly associated with the liver and adipose tissue. All membrane-localized enzymes are coloured dark green in the image. First, dihydroxyacetone phosphate (or glycerone phosphate) from glycolysis is used by the cytosolic enzyme glycerol-3-phosphate dehydrogenase [NAD(+)] to synthesize sn-glycerol 3-phosphate. Second, the mitochondrial outer membrane enzyme glycerol-3-phosphate acyltransferase esterifies an acyl-group to the sn-1 position of sn-glycerol 3-phosphate to form 1-acyl-sn-glycerol 3-phosphate (lysophosphatidic acid or LPA). The next three steps are localized to the endoplasmic reticulum membrane. The enzyme 1-acyl-sn-glycerol-3-phosphate acyltransferase converts LPA into phosphatidic acid (1,2-diacyl-sn-glycerol 3-phosphate) by esterifying an acyl-group to the sn-2 position of the glycerol backbone. Next, magnesium-dependent phosphatidate phosphatase catalyzes the conversion of phosphatidic acid into diacylglycerol. Last, the enzyme diacylglycerol O-acyltransferase synthesizes triacylglycerol from diacylglycerol and a fatty acyl-CoA.

Steps:
1. NADH + Dihydroxyacetone phosphate + Hydrogen Ion => NAD + Glycerol 3-phosphate; catalysed by Glycerol-3-phosphate dehydrogenase [NAD(+)], cytoplasmic (GPD1)
2. Octanoyl-CoA + Glycerol 3-phosphate => Coenzyme A + LPA(8:0/0:0); catalysed by Dihydroxyacetone phosphate acyltransferase (GNPAT)
3. Transport: LPA(8:0/0:0) [Mitochondrial Outer Membrane] => LPA(8:0/0:0) [Endoplasmic Reticulum Membrane]
4. LPA(8:0/0:0) + Anteisotridecanoyl-CoA => Coenzyme A + PA(8:0/a-13:0); catalysed by 1-acyl-sn-glycerol-3-phosphate acyltransferase alpha (AGPAT1)
5. Water + PA(8:0/a-13:0) => DG(8:0/a-13:0/0:0) + Phosphate; catalysed by Lipin 1 (LPIN1)
6. Isoheneicosanoyl-CoA + DG(8:0/a-13:0/0:0) => Coenzyme A + TG(8:0/a-13:0/i-21:0); catalysed by Diacylglycerol O-acyltransferase 1 (DGAT1)

Linked pathways:
Glycolysis via Dihydroxyacetone phosphate

Proteins:
Glycerol-3-phosphate dehydrogenase [NAD(+)], cytoplasmic (GPD1, Q5EA88); Dihydroxyacetone phosphate acyltransferase (GNPAT, A4IF87); Lipin 1 (LPIN1, E1BPE8); Diacylglycerol O-acyltransferase 1 (DGAT1, Q8MK44); 1-acyl-sn-glycerol-3-phosphate acyltransferase alpha (AGPAT1, Q95JH2)

Metabolites:
Anteisotridecanoyl-CoA; Coenzyme A; DG(8:0/a-13:0/0:0); Dihydroxyacetone phosphate; Glycerol 3-phosphate; Hydrogen Ion; Isoheneicosanoyl-CoA; LPA(8:0/0:0); NAD; NADH; Octanoyl-CoA; PA(8:0/a-13:0); Phosphate; TG(8:0/a-13:0/i-21:0); Water

References:
PMID 8944226